SRR9206111.asm1 (Gibbons-Lab/2021_microbiome_course_data): Lipids
Organism: an organism or community that the file does not name
5 reactions and 6 genes.
The model file names no subsystems; reactions are grouped by the subsystem or pathway that their identifiers have in BiGG, VMH, KEGG or MetaCyc, so a group may be only a fragment of its pathway.

- 2 2-Methylbutanoyl-CoA + O2 => 2 Trans-2-Methylbut-2-enoyl-CoA + 2 H2O in the cytosol. Acyl CoA dehydrogenase  2 methylbutnoyl CoA (EC 1.3.99.2), encoded by k141_60_29. MetaNetX MNXR95309.
- Decanoyl CoA + Nicotinamide adenine dinucleotide <=> Trans-Dec-2-enoyl-CoA + H+ + Nicotinamide adenine dinucleotide - reduced in the cytosol. Acyl CoA dehydrogenase  decanoyl CoA (EC 1.3.99.3), encoded by k141_60_29. MetaNetX MNXR95312.
- Dodecanoyl CoA n C120CoA + Nicotinamide adenine dinucleotide <=> H+ + Nicotinamide adenine dinucleotide - reduced + Trans Dodec 2 enoyl CoA in the cytosol. Acyl CoA dehydrogenase  dodecanoyl CoA, encoded by k141_60_29. MetaNetX MNXR95314.
- Nicotinamide adenine dinucleotide + Palmitoyl-CoA (n-C16:0CoA) <=> H+ + Trans-Hexadec-2-enoyl-CoA + Nicotinamide adenine dinucleotide - reduced in the cytosol. Acyl-CoA dehydrogenase (hexadecanoyl-CoA), encoded by k141_60_29. Rhea 46072, 46073; MetaNetX MNXR95316.
- Acetyl-CoA + 17 H+ + 6 Malonyl CoA + 12 Nicotinamide adenine dinucleotide phosphate - reduced => 6 CO2 + 7 Coenzyme A + 5 H2O + 12 Nicotinamide adenine dinucleotide phosphate + Tetradecanoate (n-C14:0) in the cytosol. B-ketoacyl synthetase (n-C14:0) (EC 2.3.1.41), encoded by (k141_1344_2 and k141_695_13 and k141_784_14 and k141_973_36) or (k141_1344_2 and k141_329_1 and k141_695_13 and k141_784_14 and k141_973_36). MetaNetX MNXR100917.

Genes: k141_60_29, k141_1344_2, k141_695_13, k141_784_14, k141_973_36, k141_329_1